Flagellar assembly - Moraxella sp. K02
KEGG pathway mork02040
Organism: Moraxella sp. K02 (Prokaryotes > Bacteria > other Gammaproteobacteria > Moraxella)
Derived from the reference map by orthology, which does not show that the pathway is active here.
Only part of this genome's gene assignments is listed here.
Class: Cellular Processes > Cell motility

[Genes]
  rpoD (MOXK02_12840): RNA polymerase primary sigma factor [K03086]
  MOXK02_15320: hypothetical protein [K03092]
